MetaCyc:neoxanthin biosynthesis in an organism or community that the file does not name
Subsystem of Model Exported from COBRA Toolbox (emilpaulitz/PCM), a genome-scale metabolic model of an organism or community that the file does not name. It holds 6 reactions and 2 genes.

1. violaxanthin-neoxanthin isomerase (epoxide-opening), EC 5.3.99.9
   Violaxanthin → neoxanthin  (chloroplast)

2. violaxanthin-neoxanthin isomerase (epoxide-opening) (reversible), EC 5.3.99.9
   neoxanthin → Violaxanthin  (chloroplast)

3. rxn04758, EC 1.14.15.24
   neoxanthin → 9'-cis-Neoxanthin  (chloroplast)
   Genes: ATSus_1_4G32810

4. R06949 (reversible), EC 1.14.15.24
   9'-cis-Neoxanthin → neoxanthin  (chloroplast)
   Genes: ATSus_1_4G32810

5. rxn04758, EC 1.14.15.24
   neoxanthin → 9'-cis-Neoxanthin  (chloroplast)
   Genes: ATSus_1_5G51370

6. R06949 (reversible), EC 1.14.15.24
   9'-cis-Neoxanthin → neoxanthin  (chloroplast)
   Genes: ATSus_1_5G51370

Genes: ATSus_1_4G32810, ATSus_1_5G51370